One subsystem of Limosilactobacillus_frumenti_MAG_01_testmultiplegenomes (TheMEMOLab/SalmonMicrobialGenomeAtlas_SMGA), a genome-scale metabolic model of Limosilactobacillus frumenti: 112 reactions and 92 genes.

- ATP + H2O → ADP + H+ + phosphate in the cytosol. Demand for ATP, Cytosolic, no gene assigned.
- → DNA replication in the cytosol. DNA replication, encoded by (Limosilactobacillus_frumenti_MAG_01__testmultiplegenomes.RAST.CDS.283 or Limosilactobacillus_frumenti_MAG_01__testmultiplegenomes.RAST.CDS.375) or (Limosilactobacillus_frumenti_MAG_01__testmultiplegenomes.RAST.CDS.199 and (Limosilactobacillus_frumenti_MAG_01__testmultiplegenomes.RAST.CDS.637 or Limosilactobacillus_frumenti_MAG_01__testmultiplegenomes.RAST.CDS.636) and Limosilactobacillus_frumenti_MAG_01__testmultiplegenomes.RAST.CDS.150 and Limosilactobacillus_frumenti_MAG_01__testmultiplegenomes.RAST.CDS.19 and Limosilactobacillus_frumenti_MAG_01__testmultiplegenomes.RAST.CDS.824 and Limosilactobacillus_frumenti_MAG_01__testmultiplegenomes.RAST.CDS.818 and (Limosilactobacillus_frumenti_MAG_01__testmultiplegenomes.RAST.CDS.278 or Limosilactobacillus_frumenti_MAG_01__testmultiplegenomes.RAST.CDS.126) and Limosilactobacillus_frumenti_MAG_01__testmultiplegenomes.RAST.CDS.572 and Limosilactobacillus_frumenti_MAG_01__testmultiplegenomes.RAST.CDS.568 and Limosilactobacillus_frumenti_MAG_01__testmultiplegenomes.RAST.CDS.899 and Limosilactobacillus_frumenti_MAG_01__testmultiplegenomes.RAST.CDS.567 and (Limosilactobacillus_frumenti_MAG_01__testmultiplegenomes.RAST.CDS.1536 or Limosilactobacillus_frumenti_MAG_01__testmultiplegenomes.RAST.CDS.145) and Limosilactobacillus_frumenti_MAG_01__testmultiplegenomes.RAST.CDS.151 and Limosilactobacillus_frumenti_MAG_01__testmultiplegenomes.RAST.CDS.228 and Limosilactobacillus_frumenti_MAG_01__testmultiplegenomes.RAST.CDS.249 and Limosilactobacillus_frumenti_MAG_01__testmultiplegenomes.RAST.CDS.639) or Limosilactobacillus_frumenti_MAG_01__testmultiplegenomes.RAST.CDS.967.
- → Protein biosynthesis in the cytosol. Protein biosynthesis, encoded by (Limosilactobacillus_frumenti_MAG_01__testmultiplegenomes.RAST.CDS.1290 and Limosilactobacillus_frumenti_MAG_01__testmultiplegenomes.RAST.CDS.265 and Limosilactobacillus_frumenti_MAG_01__testmultiplegenomes.RAST.CDS.848 and Limosilactobacillus_frumenti_MAG_01__testmultiplegenomes.RAST.CDS.1365 and Limosilactobacillus_frumenti_MAG_01__testmultiplegenomes.RAST.CDS.213 and (Limosilactobacillus_frumenti_MAG_01__testmultiplegenomes.RAST.CDS.1168 or Limosilactobacillus_frumenti_MAG_01__testmultiplegenomes.RAST.CDS.299) and Limosilactobacillus_frumenti_MAG_01__testmultiplegenomes.RAST.CDS.1289 and Limosilactobacillus_frumenti_MAG_01__testmultiplegenomes.RAST.CDS.75 and Limosilactobacillus_frumenti_MAG_01__testmultiplegenomes.RAST.CDS.966 and Limosilactobacillus_frumenti_MAG_01__testmultiplegenomes.RAST.CDS.965 and Limosilactobacillus_frumenti_MAG_01__testmultiplegenomes.RAST.CDS.911 and Limosilactobacillus_frumenti_MAG_01__testmultiplegenomes.RAST.CDS.367 and Limosilactobacillus_frumenti_MAG_01__testmultiplegenomes.RAST.CDS.288 and Limosilactobacillus_frumenti_MAG_01__testmultiplegenomes.RAST.CDS.1283 and Limosilactobacillus_frumenti_MAG_01__testmultiplegenomes.RAST.CDS.491 and Limosilactobacillus_frumenti_MAG_01__testmultiplegenomes.RAST.CDS.1 and Limosilactobacillus_frumenti_MAG_01__testmultiplegenomes.RAST.CDS.20 and Limosilactobacillus_frumenti_MAG_01__testmultiplegenomes.RAST.CDS.475 and (Limosilactobacillus_frumenti_MAG_01__testmultiplegenomes.RAST.CDS.547 or Limosilactobacillus_frumenti_MAG_01__testmultiplegenomes.RAST.CDS.236 or Limosilactobacillus_frumenti_MAG_01__testmultiplegenomes.RAST.CDS.859) and (Limosilactobacillus_frumenti_MAG_01__testmultiplegenomes.RAST.CDS.805 or Limosilactobacillus_frumenti_MAG_01__testmultiplegenomes.RAST.CDS.1238) and Limosilactobacillus_frumenti_MAG_01__testmultiplegenomes.RAST.CDS.940 and Limosilactobacillus_frumenti_MAG_01__testmultiplegenomes.RAST.CDS.1288 and Limosilactobacillus_frumenti_MAG_01__testmultiplegenomes.RAST.CDS.674 and Limosilactobacillus_frumenti_MAG_01__testmultiplegenomes.RAST.CDS.801 and Limosilactobacillus_frumenti_MAG_01__testmultiplegenomes.RAST.CDS.47 and Limosilactobacillus_frumenti_MAG_01__testmultiplegenomes.RAST.CDS.1282 and Limosilactobacillus_frumenti_MAG_01__testmultiplegenomes.RAST.CDS.67 and Limosilactobacillus_frumenti_MAG_01__testmultiplegenomes.RAST.CDS.912 and Limosilactobacillus_frumenti_MAG_01__testmultiplegenomes.RAST.CDS.276 and Limosilactobacillus_frumenti_MAG_01__testmultiplegenomes.RAST.CDS.566 and Limosilactobacillus_frumenti_MAG_01__testmultiplegenomes.RAST.CDS.275 and Limosilactobacillus_frumenti_MAG_01__testmultiplegenomes.RAST.CDS.1273 and Limosilactobacillus_frumenti_MAG_01__testmultiplegenomes.RAST.CDS.993 and Limosilactobacillus_frumenti_MAG_01__testmultiplegenomes.RAST.CDS.540 and (Limosilactobacillus_frumenti_MAG_01__testmultiplegenomes.RAST.CDS.770 or Limosilactobacillus_frumenti_MAG_01__testmultiplegenomes.RAST.CDS.1555) and Limosilactobacillus_frumenti_MAG_01__testmultiplegenomes.RAST.CDS.1281 and Limosilactobacillus_frumenti_MAG_01__testmultiplegenomes.RAST.CDS.694 and Limosilactobacillus_frumenti_MAG_01__testmultiplegenomes.RAST.CDS.1497 and Limosilactobacillus_frumenti_MAG_01__testmultiplegenomes.RAST.CDS.642 and Limosilactobacillus_frumenti_MAG_01__testmultiplegenomes.RAST.CDS.638 and Limosilactobacillus_frumenti_MAG_01__testmultiplegenomes.RAST.CDS.1004 and Limosilactobacillus_frumenti_MAG_01__testmultiplegenomes.RAST.CDS.913 and Limosilactobacillus_frumenti_MAG_01__testmultiplegenomes.RAST.CDS.1296 and Limosilactobacillus_frumenti_MAG_01__testmultiplegenomes.RAST.CDS.1271 and Limosilactobacillus_frumenti_MAG_01__testmultiplegenomes.RAST.CDS.903 and Limosilactobacillus_frumenti_MAG_01__testmultiplegenomes.RAST.CDS.1284 and Limosilactobacillus_frumenti_MAG_01__testmultiplegenomes.RAST.CDS.229 and Limosilactobacillus_frumenti_MAG_01__testmultiplegenomes.RAST.CDS.284 and Limosilactobacillus_frumenti_MAG_01__testmultiplegenomes.RAST.CDS.230 and Limosilactobacillus_frumenti_MAG_01__testmultiplegenomes.RAST.CDS.11 and Limosilactobacillus_frumenti_MAG_01__testmultiplegenomes.RAST.CDS.904) or Limosilactobacillus_frumenti_MAG_01__testmultiplegenomes.RAST.CDS.181 or Limosilactobacillus_frumenti_MAG_01__testmultiplegenomes.RAST.CDS.1274.
- → RNA transcription in the cytosol. RNA transcription, encoded by (Limosilactobacillus_frumenti_MAG_01__testmultiplegenomes.RAST.CDS.1291 or Limosilactobacillus_frumenti_MAG_01__testmultiplegenomes.RAST.CDS.1297) and Limosilactobacillus_frumenti_MAG_01__testmultiplegenomes.RAST.CDS.900 and (Limosilactobacillus_frumenti_MAG_01__testmultiplegenomes.RAST.CDS.594 or Limosilactobacillus_frumenti_MAG_01__testmultiplegenomes.RAST.CDS.1055 or Limosilactobacillus_frumenti_MAG_01__testmultiplegenomes.RAST.CDS.1056 or Limosilactobacillus_frumenti_MAG_01__testmultiplegenomes.RAST.CDS.745) and (Limosilactobacillus_frumenti_MAG_01__testmultiplegenomes.RAST.CDS.745 or Limosilactobacillus_frumenti_MAG_01__testmultiplegenomes.RAST.CDS.1055 or Limosilactobacillus_frumenti_MAG_01__testmultiplegenomes.RAST.CDS.1056 or Limosilactobacillus_frumenti_MAG_01__testmultiplegenomes.RAST.CDS.594) and Limosilactobacillus_frumenti_MAG_01__testmultiplegenomes.RAST.CDS.647 and Limosilactobacillus_frumenti_MAG_01__testmultiplegenomes.RAST.CDS.281 and Limosilactobacillus_frumenti_MAG_01__testmultiplegenomes.RAST.CDS.565 and Limosilactobacillus_frumenti_MAG_01__testmultiplegenomes.RAST.CDS.968 and Limosilactobacillus_frumenti_MAG_01__testmultiplegenomes.RAST.CDS.648.
Boundary reactions, cytosol, leaves the system: KDO(2)-lipid IV(A) with laurate.
Boundary reactions, extracellular space, both ways: 1,2-Diacyl-sn-glycerol (dioctadecanoyl, n-C18:0); meso-2,6-Diaminoheptanedioate; 2-Demethylmenaquinone 8; Acetate; Acetaldehyde; N-acetyl-D-glucosamine; D-alanine; L-alanyl-L-aspartate; L-alanyl-L-glutamine; L-alanyl-L-glutamate; L-alanylglycine; L-alanyl-L-histidine; L-alanyl-L-leucine; L-alanyl-L-threonine; D-Arabinose; L-arabinose; Arbutin; L-arginine; L-aspartate; Biotin; calcium(2+); Cadmium; cellobiose; L-cysteinylglycine; Chloride; Carbon dioxide; Co2+; Cu2+; laurate; Ethanol; Fe3+; Folate; Formate; D-Fructose; D-Galactose; galactitol; D-Glucosamine; D-glucose; L-glutamine; L-glutamate; Glycine; Glycyl-L-asparagine; Glycyl-L-aspartate; Glycerol; Glycerol 3-phosphate; Gly-Cys; Glycyl-L-glutamine; Glycyl-L-glutamate; Glycylleucine; Glycyl-L-methionine; Glycylphenylalanine; Glycylproline; Glycyl-L-tyrosine; proton; Water; Hg2+; L-histidine; L-isoleucine; potassium; D-lactate; L-leucine; L-lysine; Maltose; D-Mannose; D-Methionine; L-methionine; L-methionyl-L-alanine; L-methionine-R-sulfoxide; L-Methionine Sulfoxide; magnesium; Mn2+; D-Mannitol; Menaquinone 8; Sodium; Nicotinate; Ammonium; O2; Ornithine; Lead; L-phenylalanine; Protoheme; hydrogenphosphate; (R)-Pantothenate; Putrescine; Pyridoxal; Ubiquinone-8; Riboflavin; Salicin; D-glucitol; D-serine; L-serine; Siroheme; sulfate; Spermidine; Sucrose; Thiamin; L-threonine; Trehalose; L-tryptophan; tetradecanoate (n-C14:0); L-tyrosine; uracil; L-valine; Xanthine; aldehydo-D-xylose; Zinc.
Boundary reactions, cytosol, both ways: Produced biomass.

Subsystem: Exchange/demand reaction